# Viral life cycle - HIV-1 - Klebsiella pneumoniae 30684/NJST258_2
KEGG pathway kps03250
Organism: Klebsiella pneumoniae 30684/NJST258_2 (Prokaryotes > Bacteria > Enterobacteria > Klebsiella)
Derived from the reference map by orthology, which does not show that the pathway is active here.
Class: Genetic Information Processing > Information processing in viruses

Genes
  KPNJ2_00389: Peptidyl-prolyl cis-trans isomerase [K03767; EC 5.2.1.8]
